AGORA2 Yersinia pseudotuberculosis PB1: Pentose phosphate pathway
Organism: Yersinia pseudotuberculosis PB1
26 reactions and 50 genes.

1. 5-dehydro-D-gluconate reductase (5DGLCNR), EC 1.1.1.69
   5-Dehydro-D-gluconate + H+ + NADPH <-> D-gluconate + NADP+  (cytosol)
   Genes: BZ16_RS10365 or (EL213_RS05735 [WP_071525548.1] or EL213_RS00145 [WP_071788918.1] or EL213_RS21160 [WP_071525562.1] or EL213_RS16755 [WP_071525553.1] or EL213_RS15900 [WP_071525551.1] or WP_071819078.1 or idnO [WP_011192664.1] or EL213_RS20830 [WP_071819065.1])
   MetaNetX MNXR7181

2. gluconokinase (GNK), EC 2.7.1.12
   ATP + D-gluconate -> 6-Phospho-D-gluconate + ADP + H+  (cytosol)
   Genes: (BZ16_RS10370 or BZ16_RS17080) or (BZ16_RS17080 or BZ16_RS10370)
   Rhea 19436; KEGG R01737; MetaNetX MNXR100390

3. 6-phosphogluconate dehydratase (EDD), EC 4.2.1.12
   6-Phospho-D-gluconate -> 2-Dehydro-3-deoxy-D-gluconate 6-phosphate + H2O  (cytosol)
   Genes: 502801.6.2885_2.peg
   MetaNetX MNXR1874

4. 2-dehydro-3-deoxy-D-gluconate-6-phosphate (EDA_R), EC 4.1.2.14
   2-Dehydro-3-deoxy-D-gluconate 6-phosphate <-> Glyceraldehyde 3-phosphate + Pyruvate  (cytosol)
   Genes: 502801.6.2280_1.peg
   MetaNetX MNXR55318

5. 2-Deoxy-D-ribose-5-phosphate acetaldehyde-lyase (DRPAr), EC 4.1.2.4
   2-deoxy-D-ribose 5-phosphate(2-) <-> Acetaldehyde + Glyceraldehyde 3-phosphate  (cytosol)
   Genes: BZ16_RS16065 or BZ16_RS21240 or BZ16_RS04380
   MetaNetX MNXR50871

6. Transaldolase (TALA), EC 2.2.1.2
   Glyceraldehyde 3-phosphate + Sedoheptulose 7-phosphate <-> D-Erythrose 4-phosphate + D-Fructose 6-phosphate  (cytosol)
   Genes: 502801.6.2401_41.peg or 502801.6.666_41.peg
   KEGG R01827; MetaNetX MNXR104715

7. Sedoheptulose 1,7-bisphosphate D-glyceraldehyde-3-phosphate-lyase (FBA3), EC 4.1.2.13
   Sedoheptulose 1,7-bisphosphate <-> Dihydroxyacetone phosphate + D-Erythrose 4-phosphate  (cytosol)
   Genes: BZ16_RS13715
   MetaNetX MNXR2186

8. Transketolase (TKT2), EC 2.2.1.1
   D-Erythrose 4-phosphate + D-xylulose 5-phosphate(2-) <-> D-Fructose 6-phosphate + Glyceraldehyde 3-phosphate  (cytosol)
   Genes: 502801.6.3622_42.peg or 502801.6.914_44.peg or 502801.6.915_43.peg
   KEGG R01830; MetaNetX MNXR104869

9. D-xylulose-5-phosphate:thiamin diphosphate glycolaldehydetransferase (TDPGAT)
   H+ + Thiamine diphosphate + D-xylulose 5-phosphate(2-) <-> alpha,beta-Dihydroxyethyl-ThDP + Glyceraldehyde 3-phosphate  (cytosol)
   Genes: dxs [WP_011191862.1]

10. Transketolase (TKT1), EC 2.2.1.1
   alpha-D-Ribose 5-phosphate + D-xylulose 5-phosphate(2-) <-> Glyceraldehyde 3-phosphate + Sedoheptulose 7-phosphate  (cytosol)
   Genes: 502801.6.3622_42.peg or 502801.6.914_44.peg or 502801.6.915_43.peg
   MetaNetX MNXR104868

11. ATPSedoheptulose 7-phosphate 1-phosphotransferase (PFK_3), EC 2.7.1.11
   ATP + Sedoheptulose 7-phosphate -> ADP + H+ + Sedoheptulose 1,7-bisphosphate  (cytosol)
   Genes: BZ16_RS18465
   MetaNetX MNXR4174

12. Phosphogluconate Dehydrogenase (GND), EC 1.1.1.351, 1.1.1.44
   6-Phospho-D-gluconate + NADP+ -> CO2 + NADPH + D-ribulose 5-phosphate(2-)  (cytosol)
   Genes: 502801.6.1795_18.peg
   Rhea 10119; KEGG R01528; MetaNetX MNXR100389

13. Ribulose 5-Phosphate 3-Epimerase (RPE), EC 5.1.3.1
   D-ribulose 5-phosphate(2-) <-> D-xylulose 5-phosphate(2-)  (cytosol)
   Genes: BZ16_RS16780 or rpe [WP_002215694.1]
   KEGG R01529; MetaNetX MNXR104083

14. Ribose-5-Phosphate Isomerase (RPI), EC 5.3.1.6
   alpha-D-Ribose 5-phosphate <-> D-ribulose 5-phosphate(2-)  (cytosol)
   Genes: 502801.6.1526_39.peg or 502801.6.1527_39.peg
   MetaNetX MNXR104084

15. Deoxyribokinase (DRBK), EC 2.7.1.15
   ATP + 2-deoxy-D-ribose -> 2-deoxy-D-ribose 5-phosphate(2-) + ADP + H+  (cytosol)
   Genes: BZ16_RS16070 or BZ16_RS06200 or EL213_RS01815 [WP_011193186.1] or rbsK [WP_011191441.1] or BZ16_RS17890
   Rhea 30874; KEGG R02750; MetaNetX MNXR97781

16. 2-Deoxy-D-Ribose 1-Phosphate 1, 5-Phosphomutase Ec:5.4.2.7 (r0570)
   2-Deoxy-D-ribose 1-phosphate <-> 2-deoxy-D-ribose 5-phosphate(2-)  (cytosol)
   Genes: (deoB [WP_011191688.1] or BZ16_RS21250) or BZ16_RS20335
   MetaNetX MNXR4396

17. glucose 6-phosphate dehydrogenase (G6PDH2)
   D-Glucose 6-phosphate + NADP+ -> 6-phospho-D-glucono-1,5-lactone + H+ + NADPH  (cytosol)
   Genes: BZ16_RS07640 or zwf [WP_011906215.1]

18. 6-Phosphogluconolactonase (PGL), EC 3.1.1.31
   6-phospho-D-glucono-1,5-lactone + H2O -> 6-Phospho-D-gluconate + H+  (cytosol)
   Genes: 502801.6.1352_32.peg
   Rhea 12559; KEGG R02035; MetaNetX MNXR102539

19. ATP:Sedoheptulose 1-Phosphotransferase (HMR_9800), EC 2.7.1.3
   Sedoheptulose + ATP <-> Sedoheptulose 1-phosphate + ADP + H+  (cytosol)
   Genes: BZ16_RS19610
   KEGG R03819

20. Phosphopentomutase (PPM), EC 5.4.2.-, 5.4.2.2, 5.4.2.7
   alpha-D-Ribose 1-phosphate <-> alpha-D-Ribose 5-phosphate  (cytosol)
   Genes: (deoB [WP_011191688.1] or BZ16_RS21250) or BZ16_RS20335
   MetaNetX MNXR103115

21. Phosphoribosylpyrophosphate Synthetase (PRPPS), EC 2.7.6.1
   ATP + alpha-D-Ribose 5-phosphate <-> AMP + H+ + 5-Phospho-alpha-D-ribose 1-diphosphate  (cytosol)
   Genes: (BZ16_RS07385 or prs [WP_002211240.1]) or WP_002209373.1
   MetaNetX MNXR103215

22. Ribokinase (RBK), EC 2.7.1.15
   ATP + D-ribose -> ADP + H+ + alpha-D-Ribose 5-phosphate  (cytosol)
   Genes: BZ16_RS17890 or rbsK [WP_011191441.1] or BZ16_RS06200 or BZ16_RS16070 or EL213_RS01815 [WP_011193186.1]
   MetaNetX MNXR103431

23. D-Ribulokinase (RBK_D), EC 2.7.1.47
   ATP + D-ribulose -> ADP + H+ + D-ribulose 5-phosphate(2-)  (cytosol)
   Genes: (WP_011192464.1 or BZ16_RS08265 or EL213_RS01900 [WP_002210047.1]) or WP_012413949.1

24. L-ribulokinase (L-ribulose) (RBK_L1), EC 2.7.1.16
   ATP + L-Ribulose -> ADP + H+ + L-Ribulose 5-phosphate  (cytosol)
   Genes: WP_011192464.1 or BZ16_RS08265 or EL213_RS01900 [WP_002210047.1]
   MetaNetX MNXR5448

25. Xylitol Dehydrogenase (D-Xyulose-Forming) (XYLTD_Dr), EC 1.1.1.9
   NAD+ + xylitol <-> H+ + NADH + D-xylulose  (cytosol)
   Genes: BZ16_RS10190
   MetaNetX MNXR84426

26. Xylulokinase (XYLK), EC 2.7.1.17
   ATP + D-xylulose -> ADP + H+ + D-xylulose 5-phosphate(2-)  (cytosol)
   Genes: BZ16_RS17630
   KEGG R01639; MetaNetX MNXR105255